BiGGr 562_50637: Inorganic Ion Transport and Metabolism
Organism: Escherichia coli (genome 562.50637)
118 reactions and 81 genes.
The model file names no subsystems; reactions are grouped by the subsystem or pathway that their identifiers have in BiGG, VMH, KEGG or MetaCyc, so a group may be only a fragment of its pathway.

1. sulfate transport via ABC system (periplasm), EC 3.6.3.25
   ATP(4-) [cytosol] + H2O [cytosol] + sulfate [periplasm] -> ADP(3-) [cytosol] + hydron [cytosol] + phosphate [cytosol] + sulfate [cytosol]
   Genes: (BPFPEAIK_05420 and BPFPEAIK_05423 and BPFPEAIK_05419 and BPFPEAIK_05424) or (BPFPEAIK_02919 and BPFPEAIK_02920 and BPFPEAIK_02918) or (BPFPEAIK_05419 and BPFPEAIK_05420 and BPFPEAIK_05423 and BPFPEAIK_01156)

2. nitrite transport in via proton symport, reversible (periplasm)
   hydron [periplasm] + nitrite [periplasm] <-> hydron [cytosol] + nitrite [cytosol]
   Genes: BPFPEAIK_03736 or BPFPEAIK_00266

3. chloride transport out via proton antiport (2:1) (periplasm)
   2 chloride [periplasm] + hydron [cytosol] -> 2 chloride [cytosol] + hydron [periplasm]
   Genes: BPFPEAIK_02090

4. potassium transport in via proton symport (periplasm)
   hydron [periplasm] + potassium(1+) [periplasm] -> hydron [cytosol] + potassium(1+) [cytosol]
   Genes: (BPFPEAIK_01026 and BPFPEAIK_03840 and BPFPEAIK_00190) or BPFPEAIK_03775 or (BPFPEAIK_03840 and BPFPEAIK_03942 and BPFPEAIK_00190) or BPFPEAIK_00873

5. selenate glutathione reductase
   4 glutathionate(1-) + 2 hydron + selenite(2-) -> selenodiglutathione(2-) + glutathione disulfide(2-) + 3 H2O  (cytosol)

6. selenate glutathione reductase II
   selenodiglutathione(2-) + hydron + NADPH(4-) -> glutathioselenol(1-) + glutathionate(1-) + NADP(3-)  (cytosol)

7. selenate glutathione reductase III
   glutathioselenol(1-) + NADPH(4-) -> glutathionate(1-) + NADP(3-) + selanide  (cytosol)

8. arsenate reductase, EC 1.20.4.1
   arsenate(3-) + 2 glutathionate(1-) -> arsenite(3-) + glutathione disulfide(2-) + H2O  (cytosol)
   Genes: BPFPEAIK_05517

9. magnesium (Mg+2) transport in/out via proton antiport (periplasm)
   2 hydron [cytosol] + magnesium(2+) [periplasm] <-> 2 hydron [periplasm] + magnesium(2+) [cytosol]

10. Ferroxamine (minus Fe3) secretion (to extracellular)
   Ferroxamine minus Fe(3) [periplasm] + hydron [periplasm] -> Ferroxamine minus Fe(3) [extracellular space] + hydron [cytosol]

11. Ferroxamine Fe3-loading reaction (spontaneous)
   Ferroxamine minus Fe(3) + iron(3+) -> Generic ferrioxamine-Fe-III  (extracellular space)
   Genes: none (spontaneous)

12. aerobactin secretion (to periplasm)
   aerobactinate(3-) [cytosol] + hydron [periplasm] -> aerobactinate(3-) [periplasm] + hydron [cytosol]

13. enterochelin transport (secretion periplasm)
   enterobactin [periplasm] + hydron [periplasm] -> enterobactin [extracellular space] + hydron [cytosol]
   Genes: BPFPEAIK_06417

14. Enterobactin Fe(III) binding (spontaneous)
   enterobactin + iron(3+) -> Fe-enterobactin  (extracellular space)
   Genes: none (spontaneous)

15. Fe(III)hydroxamate unloaded secretion (extracellular)
   Fe(III)hydoxamate, unloaded [periplasm] + hydron [periplasm] -> Fe(III)hydoxamate, unloaded [extracellular space] + hydron [cytosol]

16. Fe(III) hydroxamate Fe-loading reaction (spontaneaous)
   Fe(III)hydoxamate, unloaded + iron(3+) -> Fe(III)hydroxamate  (extracellular space)
   Genes: none (spontaneous)

17. Ferroxamine (minus Fe3) secretion (to periplasm)
   Ferroxamine minus Fe(3) [cytosol] + hydron [periplasm] -> Ferroxamine minus Fe(3) [periplasm] + hydron [cytosol]

18. Ferrichrome (minus Fe) secretion (to periplasm)
   Ferrichrome minus Fe(III) [cytosol] + hydron [periplasm] -> Ferrichrome minus Fe(III) [periplasm] + hydron [cytosol]

19. Ferrichrome (minus Fe) secretion (to extracellular)
   Ferrichrome minus Fe(III) [periplasm] + hydron [periplasm] -> Ferrichrome minus Fe(III) [extracellular space] + hydron [cytosol]

20. Ferrichrome Fe(III)-loading reaction (spontaneous)
   Ferrichrome minus Fe(III) + iron(3+) -> Ferrichrome  (extracellular space)
   Genes: none (spontaneous)

21. ferroxidase, EC 1.16.3.1
   4 iron(2+) + 4 hydron + dioxygen -> 4 iron(3+) + 2 H2O  (periplasm)
   Genes: BPFPEAIK_02048 or BPFPEAIK_00228

22. iron (III) transport via ABC system (periplasm to cytoplasm), EC 3.6.3.30
   ATP(4-) [cytosol] + iron(3+) [periplasm] + H2O [cytosol] -> ADP(3-) [cytosol] + iron(3+) [cytosol] + hydron [cytosol] + phosphate [cytosol]

23. cadmium (Cd+2) transport out via proton antiport (periplasm)
   cadmium(2+) [cytosol] + hydron [periplasm] -> cadmium(2+) [periplasm] + hydron [cytosol]
   Genes: BPFPEAIK_01152 or BPFPEAIK_02902

24. cadmium (+2) transport in via permease (no H+)
   cadmium(2+) [periplasm] -> cadmium(2+) [cytosol]
   Genes: BPFPEAIK_06423

25. Cadmium (Cd+2) ABC transporter (periplasm), EC 3.6.3.3, 3.6.3.46
   ATP(4-) [cytosol] + cadmium(2+) [cytosol] + H2O [cytosol] -> ADP(3-) [cytosol] + cadmium(2+) [periplasm] + hydron [cytosol] + phosphate [cytosol]
   Genes: BPFPEAIK_00428

26. iron (II) transport in via proton symport (periplasm)
   iron(2+) [periplasm] + hydron [periplasm] -> iron(2+) [cytosol] + hydron [cytosol]
   Genes: BPFPEAIK_05382

27. iron (Fe+2) transport out via proton antiport (periplasm)
   iron(2+) [cytosol] + hydron [periplasm] -> iron(2+) [periplasm] + hydron [cytosol]
   Genes: BPFPEAIK_01152

28. iron (II) transport via ABC system (periplasm)
   ATP(4-) [cytosol] + iron(2+) [periplasm] + H2O [cytosol] -> ADP(3-) [cytosol] + iron(2+) [cytosol] + hydron [cytosol] + phosphate [cytosol]
   Genes: BPFPEAIK_00325

29. iron (+2) transport in via permease (no H+)
   iron(2+) [periplasm] -> iron(2+) [cytosol]
   Genes: BPFPEAIK_06423

30. Coprogen unloaded secretion
   Coprogen unloaded (no Fe(III)) [cytosol] + hydron [periplasm] -> Coprogen unloaded (no Fe(III)) [periplasm] + hydron [cytosol]

31. Coprogen unloaded secretion (extracellular)
   Coprogen unloaded (no Fe(III)) [periplasm] + hydron [periplasm] -> Coprogen unloaded (no Fe(III)) [extracellular space] + hydron [cytosol]

32. Coprogen Fe-loading reaction (spontaneaous)
   Coprogen unloaded (no Fe(III)) + iron(3+) -> Coprogen  (extracellular space)
   Genes: none (spontaneous)

33. sodium proton antiporter (H:NA is 1.5) (periplasm)
   3 hydron [periplasm] + 2 sodium(1+) [cytosol] -> 3 hydron [cytosol] + 2 sodium(1+) [periplasm]
   Genes: BPFPEAIK_03675

34. calcium / sodium antiporter (1:1)
   calcium(2+) [cytosol] + sodium(1+) [periplasm] <-> calcium(2+) [periplasm] + sodium(1+) [cytosol]
   Genes: BPFPEAIK_00062

35. sodium proton antiporter (H:NA is 2) (periplasm)
   2 hydron [periplasm] + sodium(1+) [cytosol] -> 2 hydron [cytosol] + sodium(1+) [periplasm]
   Genes: BPFPEAIK_01891

36. sodium transport out via proton antiport (cytoplasm to periplasm)
   hydron [periplasm] + sodium(1+) [cytosol] -> hydron [cytosol] + sodium(1+) [periplasm]
   Genes: BPFPEAIK_03045 or BPFPEAIK_03726

37. zinc (Zn+2) transport out via proton antiport (periplasm)
   hydron [periplasm] + zinc(2+) [cytosol] -> hydron [cytosol] + zinc(2+) [periplasm]
   Genes: BPFPEAIK_01152 or BPFPEAIK_02902

38. zinc (Zn+2) transport via ABC system (periplasm), EC 3.6.3.5
   ATP(4-) [cytosol] + H2O [cytosol] + zinc(2+) [periplasm] -> ADP(3-) [cytosol] + hydron [cytosol] + phosphate [cytosol] + zinc(2+) [cytosol]
   Genes: BPFPEAIK_04612 and BPFPEAIK_04610 and BPFPEAIK_04609

39. Zinc (Zn+2) ABC transporter, efflux (periplasm), EC 3.6.3.5
   ATP(4-) [cytosol] + H2O [cytosol] + zinc(2+) [cytosol] -> ADP(3-) [cytosol] + hydron [cytosol] + phosphate [cytosol] + zinc(2+) [periplasm]
   Genes: BPFPEAIK_00428

40. zinc transport in via permease (no H+)
   zinc(2+) [periplasm] -> zinc(2+) [cytosol]
   Genes: BPFPEAIK_06423

41. potassium transport out via proton antiport (periplasm)
   hydron [periplasm] + potassium(1+) [cytosol] -> hydron [cytosol] + potassium(1+) [periplasm]
   Genes: BPFPEAIK_00246 or BPFPEAIK_01934 or BPFPEAIK_03726 or BPFPEAIK_03045

42. Potassium ABC transporter (periplasm), EC 3.6.3.10, 3.6.3.12
   ATP(4-) [cytosol] + H2O [cytosol] + potassium(1+) [periplasm] -> ADP(3-) [cytosol] + hydron [cytosol] + potassium(1+) [cytosol] + phosphate [cytosol]
   Genes: BPFPEAIK_02826 and BPFPEAIK_02824 and BPFPEAIK_02823

43. Fe(III)hydroxamate unloaded secretion
   Fe(III)hydoxamate, unloaded [cytosol] + hydron [periplasm] -> Fe(III)hydoxamate, unloaded [periplasm] + hydron [cytosol]

44. mercury (Hg+2) transport out via proton antiport (periplasm)
   hydron [periplasm] + mercury(2+) [cytosol] -> hydron [cytosol] + mercury(2+) [periplasm]
   Genes: BPFPEAIK_01152

45. sulfate transport in via proton symport (periplasm to cytoplasm)
   hydron [periplasm] + sulfate [periplasm] -> hydron [cytosol] + sulfate [cytosol]
   Genes: BPFPEAIK_05408

46. Cuprous Oxidase (Cu+1), EC 1.16.3
   4 copper(1+) + 4 hydron + dioxygen -> 4 copper(2+) + 2 H2O  (periplasm)
   Genes: BPFPEAIK_02048

47. copper transport in via permease (no H+)
   copper(2+) [periplasm] -> copper(2+) [cytosol]
   Genes: BPFPEAIK_06423

48. Copper (Cu+2) ABC transporter (periplasm), EC 3.6.3, 3.6.3.4
   ATP(4-) [cytosol] + copper(2+) [cytosol] + H2O [cytosol] -> ADP(3-) [cytosol] + copper(2+) [periplasm] + hydron [cytosol] + phosphate [cytosol]
   Genes: BPFPEAIK_00428

49. cobalt (Co+2) transport out via proton antiport (periplasm)
   cobalt(2+) [cytosol] + hydron [periplasm] -> cobalt(2+) [periplasm] + hydron [cytosol]
   Genes: BPFPEAIK_02902 or BPFPEAIK_01152

50. cobalt transport in via permease (no H+)
   cobalt(2+) [periplasm] -> cobalt(2+) [cytosol]
   Genes: BPFPEAIK_06423 or BPFPEAIK_00982

51. Cobalt (Co+2) ABC transporter (periplasm)
   ATP(4-) [cytosol] + cobalt(2+) [cytosol] + H2O [cytosol] -> ADP(3-) [cytosol] + cobalt(2+) [periplasm] + hydron [cytosol] + phosphate [cytosol]
   Genes: BPFPEAIK_00428

52. calcium (Ca+2) transport out via proton antiport (periplasm)
   calcium(2+) [cytosol] + hydron [periplasm] -> calcium(2+) [periplasm] + hydron [cytosol]
   Genes: BPFPEAIK_03726

53. nickle (Ni+2) transport out via proton antiport (periplasm)
   hydron [periplasm] + nickel(2+) [cytosol] -> hydron [cytosol] + nickel(2+) [periplasm]
   Genes: BPFPEAIK_01152 or BPFPEAIK_02902

54. nickel transport via ABC system (uptake, periplasm), EC 3.6.3.24
   ATP(4-) [cytosol] + H2O [cytosol] + nickel(2+) [periplasm] -> ADP(3-) [cytosol] + hydron [cytosol] + nickel(2+) [cytosol] + phosphate [cytosol]
   Genes: (BPFPEAIK_00443 and BPFPEAIK_00439 and BPFPEAIK_00442 and BPFPEAIK_00440 and BPFPEAIK_00441) or BPFPEAIK_01671

55. Nickle (Ni+2) ABC transporter (periplasm), EC 3.6.3.24
   ATP(4-) [cytosol] + H2O [cytosol] + nickel(2+) [cytosol] -> ADP(3-) [cytosol] + hydron [cytosol] + nickel(2+) [periplasm] + phosphate [cytosol]
   Genes: BPFPEAIK_00428

56. nickel (+2) transport in via permease (no H+)
   nickel(2+) [periplasm] -> nickel(2+) [cytosol]
   Genes: BPFPEAIK_00982

57. manganese (Mn+2) transport out via proton antiport (periplasm)
   hydron [periplasm] + manganese(2+) [cytosol] -> hydron [cytosol] + manganese(2+) [periplasm]
   Genes: BPFPEAIK_01152 or BPFPEAIK_02902

58. manganese transport in via permease (no H+)
   manganese(2+) [periplasm] -> manganese(2+) [cytosol]
   Genes: BPFPEAIK_06423

59. phosphate reversible transport via symport (periplasm)
   hydron [periplasm] + phosphate [periplasm] -> hydron [cytosol] + phosphate [cytosol]
   Genes: BPFPEAIK_00457 or BPFPEAIK_06342

60. nitrate transport in via nitrite antiport (periplasm)
   nitrite [cytosol] + nitrate [periplasm] -> nitrite [periplasm] + nitrate [cytosol]
   Genes: BPFPEAIK_03736 or BPFPEAIK_04083

61. Thiosulfate transport via ABC system (periplasm)
   Thiosulfate [periplasm] + ATP(4-) [cytosol] + H2O [cytosol] -> Thiosulfate [cytosol] + ADP(3-) [cytosol] + hydron [cytosol] + phosphate [cytosol]
   Genes: (BPFPEAIK_05420 and BPFPEAIK_05419 and BPFPEAIK_05423 and BPFPEAIK_01156) or (BPFPEAIK_05419 and BPFPEAIK_05424 and BPFPEAIK_05423 and BPFPEAIK_05420)

62. Ferroxamine transport via ABC system (periplasm)
   Generic ferrioxamine-Fe-III [periplasm] + ATP(4-) [cytosol] + H2O [cytosol] -> Generic ferrioxamine-Fe-III [cytosol] + ADP(3-) [cytosol] + hydron [cytosol] + phosphate [cytosol]
   Genes: BPFPEAIK_02085 and BPFPEAIK_02088 and BPFPEAIK_02084

63. Ferroxamine reductase
   2 Generic ferrioxamine-Fe-III + FADH2(2-) -> FAD + 2 Ferroxamine minus Fe(3) + 2 iron(2+) + 2 hydron  (cytosol)
   Genes: BPFPEAIK_01805

64. Ferroxamine reductase
   2 Generic ferrioxamine-Fe-III + FMNH2(2-) -> 2 Ferroxamine minus Fe(3) + FMN + 2 iron(2+) + 2 hydron  (cytosol)
   Genes: BPFPEAIK_01805

65. Ferroxamine reductase
   2 Generic ferrioxamine-Fe-III + 1,5-dihydroriboflavin -> 2 Ferroxamine minus Fe(3) + 2 iron(2+) + 2 hydron + riboflavin  (cytosol)
   Genes: BPFPEAIK_01805

66. Fe-enterobactin transport via ABC system (periplasm)
   Fe-enterobactin [periplasm] + ATP(4-) [cytosol] + H2O [cytosol] -> Fe-enterobactin [cytosol] + ADP(3-) [cytosol] + hydron [cytosol] + phosphate [cytosol]
   Genes: BPFPEAIK_02674 and BPFPEAIK_02677 and BPFPEAIK_02675 and BPFPEAIK_02673

67. Fe-enterobactin reduction (Fe(III)-unloading)
   2 Fe-enterobactin + FADH2(2-) -> FAD + 2 enterobactin + 2 iron(2+) + 2 hydron  (cytosol)

68. Enterochelin Esterase, EC 3.1.1
   enterobactin + 3 H2O -> 3 N-(2,3-dihydroxybenzoyl)-L-serinate + 3 hydron  (cytosol)
   Genes: GAP

69. Fe-enterobactin reduction (Fe(III)-unloading)
   2 Fe-enterobactin + 1,5-dihydroriboflavin -> 2 enterobactin + 2 iron(2+) + 2 hydron + riboflavin  (cytosol)

70. Fe-enterobactin reduction (Fe(III)-unloading)
   2 Fe-enterobactin + FMNH2(2-) -> FMN + 2 enterobactin + 2 iron(2+) + 2 hydron  (cytosol)

71. Fe-enterobactin reduction via nadph
   2 Fe-enterobactin + NADPH(4-) -> 2 enterobactin + 2 iron(2+) + hydron + NADP(3-)  (cytosol)
   Genes: BPFPEAIK_06461

72. Enterochelin Esterase (Fe containing)
   Fe-enterobactin + H2O -> 2-3-dihydroxybenzoylserine trimer-Fe-III  (cytosol)
   Genes: GAP

73. Fe(III)-(2,3-dihydroxybenzoylserine)3 reductase via NADPH
   2 2-3-dihydroxybenzoylserine trimer-Fe-III + NADPH(4-) -> 2 2-3-dihydroxybenzoylserine trimer + 2 iron(2+) + 3 hydron + NADP(3-)  (cytosol)
   Genes: BPFPEAIK_06461

74. Ferrichrome transport via ABC system (periplasm)
   Ferrichrome [periplasm] + ATP(4-) [cytosol] + H2O [cytosol] -> Ferrichrome [cytosol] + ADP(3-) [cytosol] + hydron [cytosol] + phosphate [cytosol]
   Genes: BPFPEAIK_02088 and BPFPEAIK_02085 and BPFPEAIK_02084

75. Ferrichrome reductase
   2 Ferrichrome + FADH2(2-) -> FAD + 2 Ferrichrome minus Fe(III) + 2 iron(2+) + 2 hydron  (cytosol)

76. Ferrichrome reductase
   2 Ferrichrome + FMNH2(2-) -> 2 Ferrichrome minus Fe(III) + FMN + 2 iron(2+) + 2 hydron  (cytosol)

77. Ferrichrome reductase
   2 Ferrichrome + 1,5-dihydroriboflavin -> 2 Ferrichrome minus Fe(III) + 2 iron(2+) + 2 hydron + riboflavin  (cytosol)

78. Iron transport from ferric-dicitrate via ABC system (periplasm)
   Fe(III)dicitrate [periplasm] + ATP(4-) [cytosol] + H2O [cytosol] -> ADP(3-) [cytosol] + 2 citrate(3-) [cytosol] + iron(3+) [cytosol] + hydron [cytosol] + phosphate [cytosol]
   Genes: BPFPEAIK_03394 and BPFPEAIK_03396 and BPFPEAIK_03396 and BPFPEAIK_03397

79. Copper (Cu +1) ABC transporter (periplasm), EC 3.6.3.54
   ATP(4-) [cytosol] + copper(1+) [cytosol] + H2O [cytosol] -> ADP(3-) [cytosol] + copper(1+) [periplasm] + hydron [cytosol] + phosphate [cytosol]
   Genes: BPFPEAIK_02541

80. Mercury (Hg+2) ABC transporter (periplasm)
   ATP(4-) [cytosol] + H2O [cytosol] + mercury(2+) [cytosol] -> ADP(3-) [cytosol] + hydron [cytosol] + mercury(2+) [periplasm] + phosphate [cytosol]
   Genes: BPFPEAIK_00428

81. Aerobactin reductase
   2 Aerobactin + FADH2(2-) -> FAD + 2 aerobactinate(3-) + 2 iron(2+) + 2 hydron  (cytosol)

82. Aerobactin reductase
   2 Aerobactin + FMNH2(2-) -> FMN + 2 aerobactinate(3-) + 2 iron(2+) + 2 hydron  (cytosol)

83. Aerobactin reductase
   2 Aerobactin + 1,5-dihydroriboflavin -> 2 aerobactinate(3-) + 2 iron(2+) + 2 hydron + riboflavin  (cytosol)

84. silver transport out via proton antiport
   silver(1+) [cytosol] + hydron [extracellular space] -> silver(1+) [extracellular space] + hydron [cytosol]
   Genes: BPFPEAIK_02635 and BPFPEAIK_02640 and BPFPEAIK_02637 and BPFPEAIK_02641

85. Coprogen(Fe(III)) reductase
   2 Coprogen + FADH2(2-) -> 2 Coprogen unloaded (no Fe(III)) + FAD + 2 iron(2+) + 2 hydron  (cytosol)

86. Coprogen(Fe(III)) reductase
   2 Coprogen + FMNH2(2-) -> 2 Coprogen unloaded (no Fe(III)) + FMN + 2 iron(2+) + 2 hydron  (cytosol)

87. Coprogen(Fe(III)) reductase
   2 Coprogen + 1,5-dihydroriboflavin -> 2 Coprogen unloaded (no Fe(III)) + 2 iron(2+) + 2 hydron + riboflavin  (cytosol)

88. ammonia reversible transport (periplasm)
   ammonium [periplasm] <-> ammonium [cytosol]
   Genes: BPFPEAIK_02491

89. phosphate transport via ABC system (uptake, periplasm), EC 3.6.3.27
   ATP(4-) [cytosol] + H2O [cytosol] + phosphate [periplasm] -> ADP(3-) [cytosol] + hydron [cytosol] + 2 phosphate [cytosol]
   Genes: BPFPEAIK_00833 and BPFPEAIK_00835 and BPFPEAIK_00837 and BPFPEAIK_00834

90. tungstate transport via ABC system (periplasm), EC 3.6.3.55
   ATP(4-) [cytosol] + H2O [cytosol] + tungstate [periplasm] -> ADP(3-) [cytosol] + hydron [cytosol] + phosphate [cytosol] + tungstate [cytosol]
   Genes: BPFPEAIK_02919 and BPFPEAIK_02920 and BPFPEAIK_02918

91. molybdate transport via ABC system (periplasm), EC 3.6.3.29
   ATP(4-) [cytosol] + H2O [cytosol] + molybdate [periplasm] -> ADP(3-) [cytosol] + hydron [cytosol] + molybdate [cytosol] + phosphate [cytosol]
   Genes: (BPFPEAIK_02919 and BPFPEAIK_02920 and BPFPEAIK_02918) or (BPFPEAIK_05419 and BPFPEAIK_05420 and BPFPEAIK_05423 and BPFPEAIK_01156) or (BPFPEAIK_05424 and BPFPEAIK_05419 and BPFPEAIK_05420 and BPFPEAIK_05423)

92. Magnesium (Mg+2) ABC transporter (ubtake, periplasm), EC 3.6.3.2
   ATP(4-) [cytosol] + H2O [cytosol] + magnesium(2+) [periplasm] -> ADP(3-) [cytosol] + hydron [cytosol] + magnesium(2+) [cytosol] + phosphate [cytosol]
   Genes: BPFPEAIK_01671

93. Ferric-dicitrate transport via ABC system (periplasm)
   Fe(III)hydroxamate [periplasm] + ATP(4-) [cytosol] + H2O [cytosol] -> Fe(III)hydroxamate [cytosol] + ADP(3-) [cytosol] + hydron [cytosol] + phosphate [cytosol]
   Genes: BPFPEAIK_02084 and BPFPEAIK_02085 and BPFPEAIK_02088

94. Fe(III)hydroxamate reductase
   2 Fe(III)hydroxamate + FMNH2(2-) -> 2 Fe(III)hydoxamate, unloaded + FMN + 2 iron(2+) + 2 hydron  (cytosol)

95. Fe(III)hydroxamate reductase
   2 Fe(III)hydroxamate + 1,5-dihydroriboflavin -> 2 Fe(III)hydoxamate, unloaded + 2 iron(2+) + 2 hydron + riboflavin  (cytosol)

96. Fe(III)hydroxamate reductase
   2 Fe(III)hydroxamate + FADH2(2-) -> FAD + 2 Fe(III)hydoxamate, unloaded + 2 iron(2+) + 2 hydron  (cytosol)

97. magnesium (+2) transport in via diffusion
   magnesium(2+) [periplasm] -> magnesium(2+) [cytosol]
   Genes: BPFPEAIK_00982

98. 23dhbsz3 Fe III transport via ABC system periplasm
   2-3-dihydroxybenzoylserine trimer-Fe-III [periplasm] + ATP(4-) [cytosol] + H2O [cytosol] -> 2-3-dihydroxybenzoylserine trimer-Fe-III [cytosol] + ADP(3-) [cytosol] + hydron [cytosol] + phosphate [cytosol]
   Genes: BPFPEAIK_02673 and BPFPEAIK_02674 and BPFPEAIK_02675 and BPFPEAIK_02677

99. selenatenate transport via ABC system (periplasm)
   ATP(4-) [cytosol] + H2O [cytosol] + selenate [periplasm] -> ADP(3-) [cytosol] + hydron [cytosol] + phosphate [cytosol] + selenate [cytosol]
   Genes: (BPFPEAIK_05420 and BPFPEAIK_05419 and BPFPEAIK_05424 and BPFPEAIK_05423) or (BPFPEAIK_05420 and BPFPEAIK_05419 and BPFPEAIK_01156 and BPFPEAIK_05423)

100. selenate reductase
   menaquinol-8 + selenate -> H2O + menaquinone-8 + selenite(2-)  (cytosol)
   Genes: (BPFPEAIK_04218 and BPFPEAIK_04220) and BPFPEAIK_04222

101. chloride ion transport in via diffusion (periplasm)
   chloride [periplasm] -> chloride [cytosol]
   Genes: BPFPEAIK_04228

102. phosphate export via facillated diffusion (periplasm)
   phosphate [cytosol] -> phosphate [periplasm]
   Genes: BPFPEAIK_01329

103. Ferric-dicitrate reductase via nadph
   2 Fe(III)dicitrate + NADPH(4-) -> 4 citrate(3-) + 2 iron(2+) + hydron + NADP(3-)  (cytosol)
   Genes: BPFPEAIK_06461

104. aminoalkylphosphonate N-acetyltransferase
   acetyl-CoA(4-) + (aminomethyl)phosphonate(1-) -> (acetamidomethyl)phosphonate(1-) + coenzyme A(4-)  (cytosol)
   Genes: BPFPEAIK_01443

105. selenite ABC transporter (periplasm)
   ATP(4-) [cytosol] + H2O [cytosol] + selenite(2-) [periplasm] -> ADP(3-) [cytosol] + hydron [cytosol] + phosphate [cytosol] + selenite(2-) [cytosol]
   Genes: (BPFPEAIK_05420 and BPFPEAIK_05419 and BPFPEAIK_05424 and BPFPEAIK_05423) or (BPFPEAIK_05420 and BPFPEAIK_05419 and BPFPEAIK_01156 and BPFPEAIK_05423)

106. o2 transport via diffusion (periplasm)
   dioxygen [periplasm] <-> dioxygen [cytosol]
   Genes: none (spontaneous)

107. Hydrogen sulfide oxidation
   hydrogen sulfide + 2 dioxygen -> 2 hydron + sulfate  (cytosol)

108. FMNH2-dependent monooxygenase
   FMNH2(2-) + isethionate + dioxygen -> FMN + (Z)-1,2-ethenediol + H2O + hydron + sulfite  (cytosol)
   Genes: BPFPEAIK_03196

109. FMNH2-dependent monooxygenase (ethanesulfonate)
   ethanesulfonate + FMNH2(2-) + dioxygen -> FMN + acetaldehyde + H2O + hydron + sulfite  (cytosol)
   Genes: BPFPEAIK_03196

110. FMNH2-dependent monooxygenase (butanesulfonate)
   butane-1-sulfonate + FMNH2(2-) + dioxygen -> FMN + butanal + H2O + hydron + sulfite  (cytosol)
   Genes: BPFPEAIK_03196

111. FMNH2-dependent monooxygenase (sulfoacetate)
   FMNH2(2-) + dioxygen + sulfonatoacetate -> FMN + glyoxylate + H2O + hydron + sulfite  (cytosol)
   Genes: BPFPEAIK_03196

112. FMNH2-dependent monooxygenase (methanesulfonate)
   FMNH2(2-) + methanesulfonate + dioxygen -> FMN + formaldehyde + H2O + hydron + sulfite  (cytosol)
   Genes: BPFPEAIK_03196

113. NO transport (diffusion)
   nitric oxide [periplasm] <-> nitric oxide [cytosol]
   Genes: none (spontaneous)

114. nitrious oxide transport (diffusion)
   dinitrogen oxide [periplasm] <-> dinitrogen oxide [cytosol]
   Genes: none (spontaneous)

115. Aerobactin Fe-loading reaction (spontaneous)
   aerobactinate(3-) + iron(3+) -> Aerobactin  (extracellular space)
   Genes: none (spontaneous)

116. SO2 transport via diffusion (periplasm)
   sulfur dioxide [periplasm] <-> sulfur dioxide [cytosol]
   Genes: none (spontaneous)

117. Dicitrate Fe(III) binding (spontaneous)
   2 citrate(3-) + iron(3+) -> Fe(III)dicitrate  (extracellular space)
   Genes: none (spontaneous)

118. Cyanide sulfurtransferase (periplasmic)
   Thiosulfate + hydrogen cyanide -> hydron + sulfite + thiocyanate  (periplasm)
   Genes: GAP